AGORA2 Helicobacter pylori Hp P 4: Reactions with no subsystem
Organism: Helicobacter pylori Hp P 4
1 reaction.

reaction | equation | compartment | EC | gene rule | PMID
bio1 | 0.0030965 10-Formyltetrahydrofolate + 0.0030965 2-Demethylmenaquinone 8 + 0.0030965 5-Methyltetrahydrofolate + 0.0030965 acyl carrier protein + 0.025011 Peptidoglycan polymer (n subunits) + 0.0030965 Adenosylcobalamin + 0.42793 L-alanine + 0.0030965 S-Adenosyl-L-methionine + 0.2467 L-arginine + 0.20083 L-asparagine + 0.20083 L-aspartate + 40.1102 ATP + 0.0030965 calcium(2+) + 0.0030965 Chloride + 0.010648 cardiolipin (tetraoctadecanoyl, n-C18:0) + 0.010648 cardiolipin (14-methyl-hexadecanoyl, anteiso-C17) + 0.010648 cardiolipin (15-methyl-hexadecanoyl, iso-C17) + 0.0030965 CoA + 0.0030965 Co2+ + 0.025011 core oligosaccharide lipid A + 0.084104 CTP + 0.0030965 Cu2+ + 0.076147 L-cysteine + 0.019515 dATP + 0.01253 dCTP + 0.01253 dGTP + DNA replication + 0.02504 dTDP-L-rhamnose + 0.019515 dTTP + 0.0030965 FAD + 0.0030965 Fe2+ + 0.0030965 Fe3+ + 0.21909 L-glutamine + 0.21909 L-glutamate + 0.50987 Glycine + 0.0030965 Reduced glutathione + 0.13541 GTP + 35.5403 H2O + 0.079264 L-histidine + 0.2418 L-isoleucine + 0.0030965 potassium + 0.02504 KDO(2)-lipid IV(A) with laurate + 0.37539 L-leucine + 0.28544 L-lysine + 0.1278 L-methionine + 0.0030965 magnesium + 0.0030965 Mn2+ + 0.0030965 Menaquinone 8 + 0.0030965 NAD+ + 0.0030965 NADP+ + 0.010648 phosphatidylethanolamine (dioctadecanoyl, n-C18:0) + 0.010648 Phosphatidylethanolamine (14-methyl-hexadecanoyl, anteiso-C17) + 0.010648 Phosphatidylethanolamine (15-methyl-hexadecanoyl, iso-C17) + 0.010648 Phosphatidylglycerol (dioctadecanoyl, n-C18:0) + 0.010648 Phosphatidylglycerol (14-methyl-hexadecanoyl, anteiso-C17) + 0.010648 Phosphatidylglycerol (15-methyl-hexadecanoyl, iso-C17) + 0.15452 L-phenylalanine + 0.0030965 Protoheme + 0.18435 L-proline + Protein biosynthesis + 0.0030965 Putrescine + 0.0030965 Pyridoxal 5-phosphate + 0.0030965 Ubiquinone-8 + 0.0030965 Riboflavin + RNA transcription + 0.17946 L-serine + 0.0030965 Siroheme + 0.0030965 sulfate + 0.0030965 Spermidine + 0.0030965 5,6,7,8-Tetrahydrofolate + 0.0030965 Thiamine diphosphate + 0.21107 L-threonine + 0.047202 L-tryptophan + 0.12068 L-tyrosine + 0.025011 Undecaprenyl diphosphate + 0.090832 UTP + 0.35223 L-valine + 0.0030965 Zinc -> 0.025011 Peptidoglycan polymer (n-1 subunits) + 40 ADP + 0.0030965 apoprotein + Produced biomass + 0.0030965 Cobinamide + 0.0030965 5,6-Dimethylbenzimidazole + 40 H+ + 39.9969 phosphate + 0.48461 Diphosphate | cytoplasm | - | - | -